GCF_039832195.1 (pascalaldo/bigg_models_data): Exchange and demand reactions
Organism: an organism or community that the file does not name
3 reactions.

Boundary reactions, extracellular space, both ways: 5-Dehydro-D-gluconate; Propanoyl phosphate.
Boundary reactions, cytosol, leaves the system: Siroheme.